A KEGG organism pathway
Organism: Vagococcus carniphilus (Prokaryotes > Bacteria > Bacilli > Vagococcus)
The steps and any description are KEGG's general ones. This genome's genes are matched to them by orthology.
Only part of this genome's gene assignments is listed here. (part 4 of 5)

## Further reactions
Guanosine 3',5'-bis(diphosphate) <=> GDP. Guanosine 3',5'-bis(diphosphate) + H2O <=> GDP + Diphosphate (R00336, EC 3.1.7.2). Catalysed by GTP diphosphokinase / guanosine-3',5'-bis(diphosphate) 3'-diphosphatase: H9L18_02540.
GDP <=> GTP. GTP + Pyruvate <=> GDP + Phosphoenolpyruvate (R00430, EC 2.7.1.40). Catalysed by pyruvate kinase: pyk.
Guanine <=> GMP. GMP + Diphosphate <=> Guanine + 5-Phospho-alpha-D-ribose 1-diphosphate (R01229, EC 2.4.2.22, 2.4.2.8). Catalysed by hypoxanthine phosphoribosyltransferase: hpt (H9L18_00185); xanthine phosphoribosyltransferase: H9L18_05610.
Xanthine <=> Xanthosine 5'-phosphate. Xanthosine 5'-phosphate + Diphosphate <=> Xanthine + 5-Phospho-alpha-D-ribose 1-diphosphate (R02142, EC 2.4.2.22, 2.4.2.8). Catalysed by hypoxanthine phosphoribosyltransferase: hpt; xanthine phosphoribosyltransferase: H9L18_05610.
Xanthosine 5'-phosphate <=> Xanthosine. Xanthosine 5'-phosphate + H2O <=> Xanthosine + Orthophosphate (R02719, EC 3.1.3.5). Catalysed by 5'-nucleotidase: H9L18_13020.
Xanthosine <=> Xanthine. Xanthosine + Orthophosphate <=> Xanthine + alpha-D-Ribose 1-phosphate (R02297, EC 2.4.2.1). Catalysed by purine-nucleoside phosphorylase: H9L18_00530; purine-nucleoside phosphorylase: deoD.
dGTP <=> dGMP. dGTP + H2O <=> dGMP + Diphosphate (R01855, EC 3.6.1.-). Catalysed by XTP/dITP diphosphohydrolase: H9L18_06365.
Deoxyguanosine <=> dGMP. dGMP + H2O <=> Deoxyguanosine + Orthophosphate (R01968, EC 3.1.3.5). Catalysed by 5'-nucleotidase: H9L18_13020.
Deoxyguanosine <=> Guanine. Deoxyguanosine + Orthophosphate <=> Guanine + 2-Deoxy-D-ribose 1-phosphate (R01969, EC 2.4.2.1). Catalysed by purine-nucleoside phosphorylase: H9L18_00530; purine-nucleoside phosphorylase: deoD.
GTP <=> dGTP. GTP + Formate <=> dGTP + CO2 + H2O (R11633, EC 1.1.98.6). Catalysed by ribonucleoside-triphosphate reductase (formate): nrdD (H9L18_12950).
Dihydrofolate <=> Folate. Dihydrofolate + NAD+ <=> Folate + NADH + H+ (R02235, EC 1.5.1.3). Catalysed by dihydrofolate reductase: H9L18_07880.
Folate <=> Tetrahydrofolate. Tetrahydrofolate + 2 NAD+ <=> Folate + 2 NADH + 2 H+ (R00937, EC 1.5.1.3). Catalysed by dihydrofolate reductase: H9L18_07880.
Tetrahydrofolate <=> Folinic acid. Folinic acid + L-Glutamate <=> Tetrahydrofolate + N-Formyl-L-glutamate (R03189, EC 2.1.2.5). Catalysed by glutamate formiminotransferase / 5-formyltetrahydrofolate cyclo-ligase: ftcD.
Folinic acid <=> 5,10-Methenyltetrahydrofolate. ATP + Folinic acid + H+ <=> ADP + Orthophosphate + 5,10-Methenyltetrahydrofolate (R02301, EC 6.3.3.2). Catalysed by glutamate formiminotransferase / 5-formyltetrahydrofolate cyclo-ligase: ftcD; 5-formyltetrahydrofolate cyclo-ligase: H9L18_06750.
Tetrahydrofolate <=> 10-Formyltetrahydrofolate. L-Methionyl-tRNA + 10-Formyltetrahydrofolate <=> Tetrahydrofolate + N-Formylmethionyl-tRNA (R03940, EC 2.1.2.9). Catalysed by methionyl-tRNA formyltransferase: H9L18_01820.
Tetrahydrofolate <=> 5,10-Methenyltetrahydrofolate. 5'-Phosphoribosylglycinamide + 5,10-Methenyltetrahydrofolate + H2O <=> 5'-Phosphoribosyl-N-formylglycinamide + Tetrahydrofolate (R04326, EC 2.1.2.2). Catalysed by phosphoribosylglycinamide formyltransferase 1: purN.
Folate <=> Tetrahydrofolate. Tetrahydrofolate + 2 NADP+ <=> Folate + 2 NADPH + 2 H+ (R00940, EC 1.5.1.3). Catalysed by dihydrofolate reductase: H9L18_07880.
Dihydrofolate <=> Folate. Dihydrofolate + NADP+ <=> Folate + NADPH + H+ (R02236, EC 1.5.1.3). Catalysed by dihydrofolate reductase: H9L18_07880.
Adenosine <=> Adenine. Adenosine + Orthophosphate <=> Adenine + alpha-D-Ribose 1-phosphate (R01561, EC 2.4.2.1). Catalysed by purine-nucleoside phosphorylase: H9L18_00530; purine-nucleoside phosphorylase: deoD.
AMP <=> Adenine. AMP + Diphosphate <=> Adenine + 5-Phospho-alpha-D-ribose 1-diphosphate (R00190, EC 2.4.2.7). Catalysed by adenine phosphoribosyltransferase: H9L18_09525.
dATP <=> dADP. dATP + Pyruvate <=> dADP + Phosphoenolpyruvate (R01138, EC 2.7.1.40). Catalysed by pyruvate kinase: pyk.
dADP <=> dAMP. ATP + dAMP <=> ADP + dADP (R01547, EC 2.7.4.3). Catalysed by adenylate kinase: H9L18_01175.
dAMP <=> Deoxyadenosine. dAMP + H2O <=> Deoxyadenosine + Orthophosphate (R02088, EC 3.1.3.5). Catalysed by 5'-nucleotidase: H9L18_13020.
Deoxyadenosine <=> Deoxyinosine. Deoxyadenosine + H2O <=> Deoxyinosine + Ammonia (R02556, EC 3.5.4.4). Catalysed by adenosine deaminase: add.
Deoxyadenosine <=> Adenine. Deoxyadenosine + Orthophosphate <=> Adenine + 2-Deoxy-D-ribose 1-phosphate (R02557, EC 2.4.2.1). Catalysed by purine-nucleoside phosphorylase: H9L18_00530; purine-nucleoside phosphorylase: deoD.
ATP <=> dATP. ATP + Formate <=> dATP + CO2 + H2O (R11634, EC 1.1.98.6). Catalysed by ribonucleoside-triphosphate reductase (formate): nrdD.
Methanesulfonic acid <=> Sulfite. Methanesulfonic acid + Reduced FMN + Oxygen <=> FMN + Sulfite + H2O + Formaldehyde (R10206, EC 1.14.14.34, 1.14.14.5). Catalysed by FMN reductase: H9L18_08665.
Cob(I)yrinate a,c diamide <=> Adenosyl cobyrinate a,c diamide. Cob(I)yrinate a,c diamide + ATP <=> Adenosyl cobyrinate a,c diamide + Triphosphate (R05220, EC 2.5.1.17). Catalysed by cob(I)alamin adenosyltransferase: H9L18_05425, H9L18_06460, H9L18_11525, H9L18_11730.
1-(5'-Phosphoribosyl)-5-amino-4-imidazolecarboxamide <=> 5-Amino-4-imidazolecarboxyamide. 1-(5'-Phosphoribosyl)-5-amino-4-imidazolecarboxamide + Diphosphate <=> 5-Amino-4-imidazolecarboxyamide + 5-Phospho-alpha-D-ribose 1-diphosphate (R04378, EC 2.4.2.7). Catalysed by adenine phosphoribosyltransferase: H9L18_09525.
Hypoxanthine <=> Adenine. Adenine + H2O <=> Hypoxanthine + Ammonia (R01244, EC 3.5.4.2). Catalysed by adenine deaminase: H9L18_14520.
Hypoxanthine <=> Deoxyinosine. Deoxyinosine + Orthophosphate <=> Hypoxanthine + 2-Deoxy-D-ribose 1-phosphate (R02748, EC 2.4.2.1). Catalysed by purine-nucleoside phosphorylase: H9L18_00530; purine-nucleoside phosphorylase: deoD.
IMP <=> Hypoxanthine. IMP + Diphosphate <=> Hypoxanthine + 5-Phospho-alpha-D-ribose 1-diphosphate (R01132, EC 2.4.2.8). Catalysed by hypoxanthine phosphoribosyltransferase: hpt.
IMP <=> GMP. IMP + Ammonia + NADP+ <=> GMP + NADPH + H+ (R01134, EC 1.7.1.7). Catalysed by GMP reductase: guaC (H9L18_05640).
Dimethylallyl diphosphate <=> tRNA containing 6-isopentenyladenosine. Dimethylallyl diphosphate + tRNA adenine <=> Diphosphate + tRNA containing 6-isopentenyladenosine (R01122, EC 2.5.1.75). Catalysed by tRNA dimethylallyltransferase: miaA (H9L18_06785).
3-Methyl-2-oxobutanoic acid <=> L-Valine. L-Valine + Pyruvate <=> 3-Methyl-2-oxobutanoic acid + L-Alanine (R01215, EC 2.6.1.66). Catalysed by alanine-synthesizing transaminase: H9L18_03290.
3-Methyl-2-oxobutanoic acid <=> L-Valine. L-Valine + H2O + NAD+ <=> 3-Methyl-2-oxobutanoic acid + Ammonia + NADH + H+ (R01434, EC 1.4.1.9). Catalysed by leucine dehydrogenase: H9L18_07190.
3-Methyl-2-oxobutanoic acid <=> [Dihydrolipoyllysine-residue (2-methylpropanoyl)transferase] S-(2-methylpropanoyl)dihydrolipoyllysine. 3-Methyl-2-oxobutanoic acid + Enzyme N6-(lipoyl)lysine <=> [Dihydrolipoyllysine-residue (2-methylpropanoyl)transferase] S-(2-methylpropanoyl)dihydrolipoyllysine + CO2 (R01701, EC 1.2.4.4). Catalysed by 2-oxoisovalerate dehydrogenase E1 component subunit alpha: H9L18_06105; 2-oxoisovalerate dehydrogenase E1 component subunit beta: H9L18_06110.
2-Oxobutanoate <=> Propanoyl-CoA. 2-Oxobutanoate + CoA <=> Propanoyl-CoA + Formate (R06987, EC 2.3.1.54). Catalysed by formate C-acetyltransferase: pflB.
2-Oxobutanoate <=> 2-(alpha-Hydroxypropyl)thiamine diphosphate. 2-Oxobutanoate + Thiamin diphosphate <=> 2-(alpha-Hydroxypropyl)thiamine diphosphate + CO2 (R10996, EC 1.2.4.4). Catalysed by 2-oxoisovalerate dehydrogenase E1 component subunit alpha: H9L18_06105; 2-oxoisovalerate dehydrogenase E1 component subunit beta: H9L18_06110.
2-(alpha-Hydroxypropyl)thiamine diphosphate <=> Enzyme N6-(S-propyldihydrolipoyl)lysine. 2-(alpha-Hydroxypropyl)thiamine diphosphate + Enzyme N6-(lipoyl)lysine <=> Enzyme N6-(S-propyldihydrolipoyl)lysine + Thiamin diphosphate (R10997, EC 1.2.4.4). Catalysed by 2-oxoisovalerate dehydrogenase E1 component subunit alpha: H9L18_06105; 2-oxoisovalerate dehydrogenase E1 component subunit beta: H9L18_06110.
(S)-3-Methyl-2-oxopentanoic acid <=> L-Isoleucine. L-Isoleucine + NAD+ + H2O <=> (S)-3-Methyl-2-oxopentanoic acid + Ammonia + NADH + H+ (R02196, EC 1.4.1.9). Catalysed by leucine dehydrogenase: H9L18_07190.
(S)-3-Methyl-2-oxopentanoic acid <=> [Dihydrolipoyllysine-residue (2-methylpropanoyl)transferase] S-(2-methylbutanoyl)dihydrolipoyllysine. (S)-3-Methyl-2-oxopentanoic acid + Enzyme N6-(lipoyl)lysine <=> [Dihydrolipoyllysine-residue (2-methylpropanoyl)transferase] S-(2-methylbutanoyl)dihydrolipoyllysine + CO2 (R04225, EC 1.2.4.4). Catalysed by 2-oxoisovalerate dehydrogenase E1 component subunit alpha: H9L18_06105; 2-oxoisovalerate dehydrogenase E1 component subunit beta: H9L18_06110.
(S)-2-Methylbutanoyl-CoA <=> [Dihydrolipoyllysine-residue (2-methylpropanoyl)transferase] S-(2-methylbutanoyl)dihydrolipoyllysine. (S)-2-Methylbutanoyl-CoA + Enzyme N6-(dihydrolipoyl)lysine <=> CoA + [Dihydrolipoyllysine-residue (2-methylpropanoyl)transferase] S-(2-methylbutanoyl)dihydrolipoyllysine (R03174, EC 2.3.1.168). Catalysed by 2-oxoisovalerate dehydrogenase E2 component (dihydrolipoyl transacylase): H9L18_06115.
D-Fructose <=> D-Fructose 6-phosphate. ATP + D-Fructose <=> ADP + D-Fructose 6-phosphate (R00760, EC 2.7.1.4). Catalysed by fructokinase: H9L18_09960.
D-Fructose 1-phosphate <=> Glycerone phosphate. D-Fructose 1-phosphate <=> Glycerone phosphate + D-Glyceraldehyde (R02568, EC 4.1.2.13). Catalysed by fructose-bisphosphate aldolase, class I: H9L18_09935, H9L18_12410; fructose-bisphosphate aldolase, class II: H9L18_05680, H9L18_14030.
D-Fructose 1-phosphate <=> D-Fructose 1,6-bisphosphate. ATP + D-Fructose 1-phosphate <=> ADP + D-Fructose 1,6-bisphosphate (R13203, EC 2.7.1.56). Catalysed by 1-phosphofructokinase: pfkB (H9L18_02030).
D-Mannose <=> D-Mannose 6-phosphate. Protein N(pi)-phospho-L-histidine + D-Mannose <=> Protein histidine + D-Mannose 6-phosphate (R02630, EC 2.7.1.191). Catalysed by mannose PTS system EIIA component: H9L18_12550; mannose PTS system EIIAB component: H9L18_04445, manX (H9L18_04450); mannose PTS system EIIC component: H9L18_04455; mannose PTS system EIID component: H9L18_04460, H9L18_12565.
D-Fructose <=> D-Fructose 1-phosphate. Protein N(pi)-phospho-L-histidine + D-Fructose <=> Protein histidine + D-Fructose 1-phosphate (R03232, EC 2.7.1.202). Catalysed by fructose PTS system EIIA component: H9L18_04160; fructose PTS system EIIBC or EIIC component: H9L18_02035, H9L18_04155.
alpha-D-Glucose <=> beta-D-Glucose (R01602, EC 5.1.3.3). Catalysed by aldose 1-epimerase: H9L18_04225.
beta-D-Glucose <=> beta-D-Glucose 6-phosphate. ATP + beta-D-Glucose <=> ADP + beta-D-Glucose 6-phosphate (R01600, EC 2.7.1.2). Catalysed by glucokinase: H9L18_06765.
alpha-D-Glucose 6-phosphate <=> alpha-D-Glucose. Protein N(pi)-phospho-L-histidine + D-Glucose <=> Protein histidine + alpha-D-Glucose 6-phosphate (R02738, EC 2.7.1.199). Catalysed by sugar PTS system EIIA component: H9L18_06885.
CTP <=> CMP. CTP + H2O <=> CMP + Diphosphate (R00515, EC 3.6.1.-). Catalysed by nucleoside triphosphate pyrophosphatase: maf (H9L18_02335).
CMP <=> Cytidine. CMP + H2O <=> Cytidine + Orthophosphate (R00511, EC 3.1.3.5). Catalysed by 5'-nucleotidase: H9L18_13020.
Cytidine <=> Uridine. Cytidine + H2O <=> Uridine + Ammonia (R01878, EC 3.5.4.5). Catalysed by cytidine deaminase: H9L18_00560, H9L18_01805.
Cytidine <=> Cytosine. Cytidine + Orthophosphate <=> Cytosine + alpha-D-Ribose 1-phosphate (R02296, EC 2.4.2.2). Catalysed by pyrimidine-nucleoside phosphorylase: H9L18_00565.
CMP <=> Cytidine. ATP + Cytidine <=> ADP + CMP (R00513, EC 2.7.1.48). Catalysed by uridine kinase: udk (H9L18_04530).
CMP <=> Cytidine. UTP + Cytidine <=> UDP + CMP (R00516). Catalysed by uridine kinase: udk.
CMP <=> Cytidine. GTP + Cytidine <=> GDP + CMP (R00517, EC 2.7.1.48). Catalysed by uridine kinase: udk.
CMP <=> Cytidine. dATP + Cytidine <=> dADP + CMP (R01548). Catalysed by uridine kinase: udk.
CMP <=> Cytidine. dGTP + Cytidine <=> dGDP + CMP (R02091). Catalysed by uridine kinase: udk.
CMP <=> Cytidine. dCTP + Cytidine <=> dCDP + CMP (R02371). Catalysed by uridine kinase: udk.
CMP <=> Cytidine. dUTP + Cytidine <=> dUDP + CMP (R02372). Catalysed by uridine kinase: udk.
CDP <=> CMP. ATP + CMP <=> ADP + CDP (R00512, EC 2.7.4.25). Catalysed by CMP/dCMP kinase: H9L18_07565.
dUDP <=> dUMP. ATP + dUMP <=> ADP + dUDP (R02098, EC 2.7.4.9). Catalysed by dTMP kinase: H9L18_05570.
dUMP <=> dCMP. dCMP + H2O <=> dUMP + Ammonia (R01663, EC 3.5.4.12). Catalysed by dCMP deaminase: H9L18_06845.
dUTP <=> UTP. UTP + Formate <=> dUTP + CO2 + H2O (R11635, EC 1.1.98.6). Catalysed by ribonucleoside-triphosphate reductase (formate): nrdD.
CTP <=> dCTP. CTP + Formate <=> dCTP + CO2 + H2O (R11636, EC 1.1.98.6). Catalysed by ribonucleoside-triphosphate reductase (formate): nrdD.
5-Aminopentanoate <=> D-Proline (R02825, EC 1.21.4.1, 1.4.1.12). Catalysed by D-proline reductase (dithiol) PrdA: prdA (H9L18_10985); D-proline reductase (dithiol) PrdB: prdB (H9L18_10975); 2,4-diaminopentanoate dehydrogenase: H9L18_06400.
Glutaconyl-1-CoA <=> Crotonoyl-CoA. Glutaconyl-1-CoA <=> Crotonoyl-CoA + CO2 (R03028, EC 1.3.8.6, 7.2.4.5). Catalysed by carboxybiotin decarboxylase: H9L18_06175.
(2R,5S)-2,5-Diaminohexanoate <=> 2-Amino-5-oxohexanoate. (2R,5S)-2,5-Diaminohexanoate + H2O + NAD+ <=> 2-Amino-5-oxohexanoate + Ammonia + NADH + H+ (R04687, EC 1.4.1.12). Catalysed by 2,4-diaminopentanoate dehydrogenase: H9L18_06400.
(2R,5S)-2,5-Diaminohexanoate <=> 2-Amino-5-oxohexanoate. (2R,5S)-2,5-Diaminohexanoate + H2O + NADP+ <=> 2-Amino-5-oxohexanoate + Ammonia + NADPH + H+ (R04688, EC 1.4.1.12). Catalysed by 2,4-diaminopentanoate dehydrogenase: H9L18_06400.
D-Serine <=> Pyruvate. D-Serine <=> Pyruvate + Ammonia (R00221, EC 4.3.1.18). Catalysed by D-serine dehydratase: H9L18_12220.
L-Serine <=> Dehydroalanine. L-Serine <=> Dehydroalanine + H2O (R00590, EC 4.3.1.17). Catalysed by L-serine dehydratase: sdaAA, sdaAB.
L-Serine <=> 5,10-Methylenetetrahydromethanopterin. L-Serine + 5,6,7,8-Tetrahydromethanopterin <=> 5,10-Methylenetetrahydromethanopterin + Glycine + H2O (R09099, EC 2.1.2.1). Catalysed by glycine hydroxymethyltransferase: H9L18_10010.
Chitobiose <=> N-Acetyl-D-glucosamine. Chitobiose + H2O <=> 2 N-Acetyl-D-glucosamine (R00022, EC 3.2.1.52). Catalysed by beta-N-acetylhexosaminidase: H9L18_04870.
Hydroxyproline <=> L-1-Pyrroline-3-hydroxy-5-carboxylate. Hydroxyproline + NAD+ <=> L-1-Pyrroline-3-hydroxy-5-carboxylate + NADH + H+ (R03291, EC 1.5.1.2). Catalysed by pyrroline-5-carboxylate reductase: proC.
Hydroxyproline <=> L-1-Pyrroline-3-hydroxy-5-carboxylate. Hydroxyproline + NADP+ <=> L-1-Pyrroline-3-hydroxy-5-carboxylate + NADPH + H+ (R03293, EC 1.5.1.2). Catalysed by pyrroline-5-carboxylate reductase: proC.
L-Proline <=> D-Proline (R01255, EC 5.1.1.4). Catalysed by proline racemase: H9L18_10960.
alpha-D-Ribose 1-phosphate <=> D-Ribose 5-phosphate (R01057, EC 5.4.2.2, 5.4.2.7). Catalysed by phosphoglucomutase: H9L18_09230; phosphopentomutase: deoB (H9L18_00535), H9L18_12075, deoB (H9L18_12270).
UMP <=> UTP. UTP + H2O <=> UMP + Diphosphate (R00662, EC 3.6.1.-). Catalysed by nucleoside triphosphate pyrophosphatase: maf.
UMP <=> Uridine. UMP + H2O <=> Uridine + Orthophosphate (R00963, EC 3.1.3.5). Catalysed by 5'-nucleotidase: H9L18_13020.
UMP <=> Uracil. UMP + Diphosphate <=> Uracil + 5-Phospho-alpha-D-ribose 1-diphosphate (R00966, EC 2.4.2.9). Catalysed by uracil phosphoribosyltransferase: upp (H9L18_10005); pyrimidine operon attenuation protein / uracil phosphoribosyltransferase: pyrR (H9L18_08600).
UMP <=> Uridine. UTP + Uridine <=> UDP + UMP (R00967). Catalysed by uridine kinase: udk.
UMP <=> Uridine. GTP + Uridine <=> GDP + UMP (R00968, EC 2.7.1.48). Catalysed by uridine kinase: udk.
UMP <=> Uridine. ITP + Uridine <=> IDP + UMP (R00970). Catalysed by uridine kinase: udk.
UMP <=> Uridine. dGTP + Uridine <=> dGDP + UMP (R01880). Catalysed by uridine kinase: udk.
UMP <=> Uridine. dTTP + Uridine <=> dTDP + UMP (R02097). Catalysed by uridine kinase: udk.
UMP <=> Uridine. dCTP + Uridine <=> dCDP + UMP (R02327). Catalysed by uridine kinase: udk.
UMP <=> Uridine. dUTP + Uridine <=> dUDP + UMP (R02332). Catalysed by uridine kinase: udk.
Thiamin diphosphate <=> Thiamin monophosphate. Thiamin diphosphate + H2O <=> Thiamin monophosphate + Orthophosphate (R00615, EC 3.6.1.-). Catalysed by ribosome biogenesis GTPase / thiamine phosphate phosphatase: rsgA.
Thiamin diphosphate <=> Thiamin triphosphate. Thiamin diphosphate + ADP <=> Thiamin triphosphate + AMP (R11319, EC 2.7.4.3). Catalysed by adenylate kinase: H9L18_01175.
Inositol 1-phosphate <=> myo-Inositol. Inositol 1-phosphate + H2O <=> myo-Inositol + Orthophosphate (R01185, EC 3.1.3.25). Catalysed by myo-inositol-1(or 4)-monophosphatase: H9L18_08915.
Links Ubiquinol and Ubiquinone. 2 Ubiquinol + Oxygen + 4 H+ <=> 2 Ubiquinone + 2 H2O + 4 H+ (R11325, EC 7.1.1.7). Catalysed by cytochrome bd ubiquinol oxidase subunit I: H9L18_14680; cytochrome bd ubiquinol oxidase subunit II: cydB (H9L18_14675).
meso-2,6-Diaminoheptanedioate <=> UDP-N-acetylmuramoyl-L-alanyl-gamma-D-glutamyl-meso-2,6-diaminopimelate. ATP + UDP-N-acetylmuramoyl-L-alanyl-D-glutamate + meso-2,6-Diaminoheptanedioate <=> ADP + Orthophosphate + UDP-N-acetylmuramoyl-L-alanyl-gamma-D-glutamyl-meso-2,6-diaminopimelate (R02788, EC 6.3.2.13). Catalysed by UDP-N-acetylmuramoyl-L-alanyl-D-glutamate--2,6-diaminopimelate ligase: H9L18_08285.
UDP-N-acetylmuramoyl-L-alanyl-gamma-D-glutamyl-meso-2,6-diaminopimelate <=> UDP-N-acetylmuramoyl-L-alanyl-D-glutamyl-6-carboxy-L-lysyl-D-alanyl-D-alanine. ATP + UDP-N-acetylmuramoyl-L-alanyl-gamma-D-glutamyl-meso-2,6-diaminopimelate + D-Alanyl-D-alanine <=> ADP + Orthophosphate + UDP-N-acetylmuramoyl-L-alanyl-D-glutamyl-6-carboxy-L-lysyl-D-alanyl-D-alanine (R04617, EC 6.3.2.10). Catalysed by UDP-N-acetylmuramoyl-tripeptide--D-alanyl-D-alanine ligase: H9L18_01760.
UDP-N-acetylmuramoyl-L-alanyl-D-glutamyl-6-carboxy-L-lysyl-D-alanyl-D-alanine <=> Undecaprenyl-diphospho-N-acetylmuramoyl-L-alanyl-D-glutamyl-meso-2,6-diaminopimeloyl-D-alanyl-D-alanine. UDP-N-acetylmuramoyl-L-alanyl-D-glutamyl-6-carboxy-L-lysyl-D-alanyl-D-alanine + di-trans,poly-cis-Undecaprenyl phosphate <=> UMP + Undecaprenyl-diphospho-N-acetylmuramoyl-L-alanyl-D-glutamyl-meso-2,6-diaminopimeloyl-D-alanyl-D-alanine (R05630, EC 2.7.8.13). Catalysed by phospho-N-acetylmuramoyl-pentapeptide-transferase: H9L18_03200.
Undecaprenyl-diphospho-N-acetylmuramoyl-L-alanyl-D-glutamyl-meso-2,6-diaminopimeloyl-D-alanyl-D-alanine <=> Undecaprenyl-diphospho-N-acetylmuramoyl-(N-acetylglucosamine)-L-alanyl-D-glutamyl-meso-2,6-diaminopimeloyl-D-alanyl-D-alanine. Undecaprenyl-diphospho-N-acetylmuramoyl-L-alanyl-D-glutamyl-meso-2,6-diaminopimeloyl-D-alanyl-D-alanine + UDP-N-acetyl-alpha-D-glucosamine <=> Undecaprenyl-diphospho-N-acetylmuramoyl-(N-acetylglucosamine)-L-alanyl-D-glutamyl-meso-2,6-diaminopimeloyl-D-alanyl-D-alanine + UDP (R05032, EC 2.4.1.227). Catalysed by UDP-N-acetylglucosamine--N-acetylmuramyl-(pentapeptide) pyrophosphoryl-undecaprenol N-acetylglucosamine transferase: murG (H9L18_03210).
Sucrose <=> D-Glucose + D-Fructose. Sucrose + H2O <=> D-Fructose + D-Glucose (R00801, EC 3.2.1.20). Catalysed by alpha-glucosidase: H9L18_09275.
alpha,alpha-Trehalose <=> D-Glucose. alpha,alpha-Trehalose + Orthophosphate <=> D-Glucose + beta-D-Glucose 1-phosphate (R02727, EC 2.4.1.64). Catalysed by alpha,alpha-trehalose phosphorylase: H9L18_09085.
D-Glucuronolactone <=> D-Glucarate. D-Glucuronolactone + NAD+ + 2 H2O <=> D-Glucarate + NADH + H+ (R02957, EC 1.2.1.3). Catalysed by aldehyde dehydrogenase (NAD+): H9L18_05675, H9L18_06680.
L-Xylulose <=> L-Xylulose 1-phosphate. ATP + L-Xylulose <=> ADP + L-Xylulose 1-phosphate (R01902, EC 2.7.1.5). Catalysed by rhamnulokinase: H9L18_11335.
L-Xylulose 1-phosphate <=> Glycolaldehyde. L-Xylulose 1-phosphate <=> Glycerone phosphate + Glycolaldehyde (R01785, EC 4.1.2.19). Catalysed by rhamnulose-1-phosphate aldolase: rhaD (H9L18_11295).
Indole-3-acetaldehyde <=> Indole-3-acetate. Indole-3-acetaldehyde + NAD+ + H2O <=> Indole-3-acetate + NADH + H+ (R02678, EC 1.2.1.3). Catalysed by aldehyde dehydrogenase (NAD+): H9L18_05675, H9L18_06680.
(Indol-3-yl)acetamide <=> Indole-3-acetate. (Indol-3-yl)acetamide + H2O <=> Indole-3-acetate + Ammonia (R03096, EC 3.5.1.4). Catalysed by amidase: H9L18_07105, H9L18_12135.
L-Formylkynurenine <=> Formylanthranilate. L-Formylkynurenine + H2O <=> Formylanthranilate + L-Alanine (R03936, EC 3.7.1.3). Catalysed by kynureninase: kynU.
Anthranilate <=> L-Kynurenine. L-Kynurenine + H2O <=> Anthranilate + L-Alanine (R00987, EC 3.7.1.3). Catalysed by kynureninase: kynU.
Nicotinate D-ribonucleotide <=> Nicotinate. Nicotinate D-ribonucleotide + Diphosphate + ADP + Orthophosphate <=> Nicotinate + 5-Phospho-alpha-D-ribose 1-diphosphate + ATP + H2O + H+ (R01724, EC 6.3.4.21). Catalysed by nicotinate phosphoribosyltransferase: H9L18_03080.
Nicotinate D-ribonucleotide <=> Nicotinate D-ribonucleoside. Nicotinate D-ribonucleotide + H2O <=> Nicotinate D-ribonucleoside + Orthophosphate (R03346, EC 3.1.3.5). Catalysed by 5'-nucleotidase: H9L18_13020.
Nicotinate D-ribonucleoside <=> Nicotinate. Nicotinate D-ribonucleoside + Orthophosphate <=> Nicotinate + alpha-D-Ribose 1-phosphate + H+ (R02295, EC 2.4.2.1). Catalysed by purine-nucleoside phosphorylase: H9L18_00530; purine-nucleoside phosphorylase: deoD.
NAD+ <=> NADP+. ATP + NAD+ <=> ADP + NADP+ (R00104, EC 2.7.1.23). Catalysed by NAD+ kinase: H9L18_02875.
NAD+ <=> Nicotinamide. NAD+ + Histone N6-acetyl-L-lysine + H2O <=> Nicotinamide + Histone-L-lysine + O-Acetyl-ADP-ribose + H+ (R10633, EC 2.3.1.286). Catalysed by NAD-dependent protein deacetylase/lipoamidase: H9L18_00310.
NAD+ <=> Nicotinamide. NAD+ + Protein N6-acetyl-L-lysine + H2O <=> Nicotinamide + Protein lysine + O-Acetyl-ADP-ribose + H+ (R10634, EC 2.3.1.286). Catalysed by NAD-dependent protein deacetylase/lipoamidase: H9L18_00310.
dGDP <=> dGTP. dGTP + Pyruvate <=> dGDP + Phosphoenolpyruvate (R01858, EC 2.7.1.40). Catalysed by pyruvate kinase: pyk.
dGDP <=> dGMP. ATP + dGMP <=> ADP + dGDP (R02090, EC 2.7.4.8). Catalysed by guanylate kinase: gmk.
dCDP <=> dCMP. ATP + dCMP <=> ADP + dCDP (R01665, EC 2.7.4.25). Catalysed by CMP/dCMP kinase: H9L18_07565.
4-Methyl-2-oxopentanoate <=> L-Leucine. L-Leucine + H2O + NAD+ <=> 4-Methyl-2-oxopentanoate + Ammonia + NADH + H+ (R01088, EC 1.4.1.9). Catalysed by leucine dehydrogenase: H9L18_07190.
Links Enzyme N6-(lipoyl)lysine + 4-Methyl-2-oxopentanoate and [Dihydrolipoyllysine-residue (2-methylpropanoyl)transferase] S-(3-methylbutanoyl)dihydrolipoyllysine. 4-Methyl-2-oxopentanoate + Enzyme N6-(lipoyl)lysine <=> [Dihydrolipoyllysine-residue (2-methylpropanoyl)transferase] S-(3-methylbutanoyl)dihydrolipoyllysine + CO2 (R01702, EC 1.2.4.4). Catalysed by 2-oxoisovalerate dehydrogenase E1 component subunit alpha: H9L18_06105; 2-oxoisovalerate dehydrogenase E1 component subunit beta: H9L18_06110.
L-Alanine <=> Pyruvate. L-Alanine + NAD+ + H2O <=> Pyruvate + Ammonia + NADH + H+ (R00396, EC 1.4.1.1). Catalysed by alanine dehydrogenase: ald (H9L18_09795).
L-Alanine <=> D-Alanine (R00401, EC 5.1.1.1). Catalysed by alanine racemase: H9L18_06380, H9L18_07375, alr (H9L18_12495).
2,3-Dihydroxytoluene <=> 2-Hydroxy-6-keto-2,4-heptadienoate. 2,3-Dihydroxytoluene + Oxygen <=> 2-Hydroxy-6-keto-2,4-heptadienoate (R04089, EC 1.13.11.2). Catalysed by catechol 2,3-dioxygenase: H9L18_04145, H9L18_09810.
4-Guanidinobutanamide <=> 4-Guanidinobutanoate. 4-Guanidinobutanamide + H2O <=> 4-Guanidinobutanoate + Ammonia (R03180, EC 3.5.1.4). Catalysed by amidase: H9L18_07105, H9L18_12135.
Indole <=> L-Tryptophan. L-Serine + Indole <=> L-Tryptophan + H2O (R00674, EC 4.2.1.20). Catalysed by tryptophan synthase alpha chain: H9L18_12030.
Pyridoxamine phosphate <=> Pyridoxamine. ATP + Pyridoxamine <=> ADP + Pyridoxamine phosphate (R02493, EC 2.7.1.35). Catalysed by pyridoxine kinase: H9L18_03395, thiD.
D-Gluconic acid <=> 6-Phospho-D-gluconate. ATP + D-Gluconic acid <=> ADP + 6-Phospho-D-gluconate (R01737, EC 2.7.1.12). Catalysed by gluconokinase: H9L18_10660.
O-Phospho-L-serine <=> L-Cysteine. O-Phospho-L-serine + Hydrogen sulfide <=> L-Cysteine + Orthophosphate (R07274, EC 2.5.1.47). Catalysed by cysteine synthase: cysK.
Thiamine <=> 5-(2-Hydroxyethyl)-4-methylthiazole + 4-Amino-5-hydroxymethyl-2-methylpyrimidine. Thiamine + H2O <=> 4-Amino-5-hydroxymethyl-2-methylpyrimidine + 5-(2-Hydroxyethyl)-4-methylthiazole + H+ (R02133, EC 3.5.99.2). Catalysed by thiaminase (transcriptional activator TenA): tenA (H9L18_11370).
4-Amino-5-aminomethyl-2-methylpyrimidine <=> 4-Amino-5-hydroxymethyl-2-methylpyrimidine. 4-Amino-5-aminomethyl-2-methylpyrimidine + H2O <=> 4-Amino-5-hydroxymethyl-2-methylpyrimidine + Ammonia (R09993, EC 3.5.99.2). Catalysed by thiaminase (transcriptional activator TenA): tenA.
Thymine <=> Thymidine. Thymidine + Orthophosphate <=> Thymine + 2-Deoxy-D-ribose 1-phosphate (R01570, EC 2.4.2.2). Catalysed by pyrimidine-nucleoside phosphorylase: H9L18_00565.
Thymidine <=> dTMP. ATP + Thymidine <=> ADP + dTMP (R01567, EC 2.7.1.21). Catalysed by thymidine kinase: H9L18_10030.
dTTP <=> dTMP. dTTP + H2O <=> dTMP + Diphosphate (R11323, EC 3.6.1.-). Catalysed by nucleoside triphosphate pyrophosphatase: maf.
Thymidine <=> dTMP. dTMP + H2O <=> Thymidine + Orthophosphate (R01569, EC 3.1.3.5). Catalysed by 5'-nucleotidase: H9L18_13020.
3-Hydroxypimeloyl-CoA <=> 3-Oxopimeloyl-CoA. 3-Hydroxypimeloyl-CoA + NAD+ <=> 3-Oxopimeloyl-CoA + NADH + H+ (R05305, EC 1.1.1.35). Catalysed by 3-hydroxyacyl-CoA dehydrogenase: H9L18_12175.
3-Oxopimeloyl-CoA <=> Glutaryl-CoA. 3-Oxopimeloyl-CoA + CoA <=> Glutaryl-CoA + Acetyl-CoA (R05586, EC 2.3.1.16). Catalysed by acetyl-CoA acyltransferase: H9L18_12170.
Biotin <=> Biotinyl-5'-AMP. ATP + Biotin <=> Diphosphate + Biotinyl-5'-AMP (R01074, EC 6.3.4.15). Catalysed by BirA family transcriptional regulator, biotin operon repressor / biotin---[acetyl-CoA-carboxylase] ligase: H9L18_10800.
Biotinyl-5'-AMP <=> Holo-[carboxylase]. Biotinyl-5'-AMP + Apo-[carboxylase] <=> AMP + Holo-[carboxylase] (R05145, EC 6.3.4.15). Catalysed by BirA family transcriptional regulator, biotin operon repressor / biotin---[acetyl-CoA-carboxylase] ligase: H9L18_10800.
Allantoate <=> (S)-Ureidoglycine. Allantoate + H2O <=> (S)-Ureidoglycine + Ammonia + CO2 (R02423, EC 3.5.3.9). Catalysed by allantoate deiminase: allC (H9L18_06525).
(S)-Ureidoglycine <=> (S)-Ureidoglycolate. (S)-Ureidoglycine + H2O <=> (S)-Ureidoglycolate + Ammonia (R05554, EC 3.5.3.26). Catalysed by (S)-ureidoglycine aminohydrolase: H9L18_06535.
HCO3- <=> CO2. HCO3- + H+ <=> CO2 + H2O (R10092, EC 4.2.1.1). Catalysed by carbonic anhydrase: H9L18_10790.
(S)-Ureidoglycolate <=> Oxalureate. (S)-Ureidoglycolate + NAD+ <=> Oxalureate + NADH + H+ (R02935, EC 1.1.1.350). Catalysed by ureidoglycolate dehydrogenase (NAD+): allD (H9L18_06540).
(S)-Ureidoglycolate <=> Oxalureate. (S)-Ureidoglycolate + NADP+ <=> Oxalureate + NADPH + H+ (R02936, EC 1.1.1.154). Catalysed by ureidoglycolate dehydrogenase (NAD+): allD.
(S)-Ureidoglycine <=> Glycine. (S)-Ureidoglycine + Glyoxylate <=> Glycine + Oxalureate (R10908, EC 2.6.1.112). Catalysed by (S)-ureidoglycine---glyoxylate transaminase: H9L18_06570.
Starch <=> Dextrin. Starch <=> Dextrin + Maltose (R02112, EC 3.2.1.133). Catalysed by cyclomaltodextrinase / maltogenic alpha-amylase / neopullulanase: H9L18_09270.
Cyclomaltodextrin <=> Maltodextrin. Cyclomaltodextrin + H2O <=> Maltodextrin (R03122, EC 3.2.1.54). Catalysed by cyclomaltodextrinase / maltogenic alpha-amylase / neopullulanase: H9L18_09270.
Maltodextrin <=> Maltose. Maltodextrin + H2O <=> Maltose (R11262, EC 3.2.1.133). Catalysed by cyclomaltodextrinase / maltogenic alpha-amylase / neopullulanase: H9L18_09270.
Maltose <=> D-Glucose. Maltose + H2O <=> 2 D-Glucose (R00028, EC 3.2.1.20). Catalysed by alpha-glucosidase: H9L18_09275.
Maltose <=> D-Glucose. Maltose + Orthophosphate <=> D-Glucose + beta-D-Glucose 1-phosphate (R01555, EC 2.4.1.8). Catalysed by maltose phosphorylase: H9L18_04235.
Tetrahydrobiopterin <=> 7,8-Dihydrobiopterin. Tetrahydrobiopterin + NADP+ <=> 7,8-Dihydrobiopterin + NADPH + H+ (R11765, EC 1.5.1.3). Catalysed by dihydrofolate reductase: H9L18_07880.
Reduced FMN <=> FMN. Reduced FMN + NADP+ <=> FMN + NADPH + H+ (R05706, EC 1.5.1.38). Catalysed by FMN reductase: H9L18_08665.
L-Ribulose 5-phosphate <=> L-Ribulose. ATP + L-Ribulose <=> ADP + L-Ribulose 5-phosphate (R02439, EC 2.7.1.16). Catalysed by L-ribulokinase: H9L18_11305.
Trimethylamine <=> Betaine. Acetyl phosphate + Trimethylamine + Thioredoxin disulfide + H2O <=> Betaine + Orthophosphate + Thioredoxin (R07228, EC 1.21.4.4). Catalysed by glycine/sarcosine/betaine reductase complex component A: H9L18_11785, H9L18_11805; glycine/sarcosine/betaine reductase complex component C subunit alpha: H9L18_11775; glycine/sarcosine/betaine reductase complex component C subunit beta: H9L18_11780.
Propanoate <=> Propanoyl-CoA. Acetyl-CoA + Propanoate <=> Acetate + Propanoyl-CoA (R00928, EC 2.8.3.1). Catalysed by propionate CoA-transferase: H9L18_06305.
Propanoate <=> Propanoyl phosphate. ATP + Propanoate <=> ADP + Propanoyl phosphate (R01353, EC 2.7.2.1, 2.7.2.15). Catalysed by acetate kinase: H9L18_02475, H9L18_05450; propionate kinase: H9L18_05065.
D-Tagatose 6-phosphate <=> D-Tagatose 1,6-bisphosphate. D-Tagatose 6-phosphate + ATP <=> D-Tagatose 1,6-bisphosphate + ADP (R03236, EC 2.7.1.11). Catalysed by 6-phosphofructokinase 1: pfkA.
D-Tagatose 6-phosphate <=> D-Tagatose 1,6-bisphosphate. CTP + D-Tagatose 6-phosphate <=> CDP + D-Tagatose 1,6-bisphosphate (R03237, EC 2.7.1.11). Catalysed by 6-phosphofructokinase 1: pfkA.
D-Tagatose 6-phosphate <=> D-Tagatose 1,6-bisphosphate. UTP + D-Tagatose 6-phosphate <=> UDP + D-Tagatose 1,6-bisphosphate (R03238, EC 2.7.1.11). Catalysed by 6-phosphofructokinase 1: pfkA.
D-Tagatose 6-phosphate <=> D-Tagatose 1,6-bisphosphate. ITP + D-Tagatose 6-phosphate <=> IDP + D-Tagatose 1,6-bisphosphate (R03239, EC 2.7.1.11). Catalysed by 6-phosphofructokinase 1: pfkA.
myo-Inositol 4-phosphate <=> myo-Inositol. myo-Inositol 4-phosphate + H2O <=> myo-Inositol + Orthophosphate (R01186, EC 3.1.3.25). Catalysed by myo-inositol-1(or 4)-monophosphatase: H9L18_08915.

The pathway described above: Metabolic pathways - Vagococcus carniphilus
KEGG pathway vcp01100
